A KEGG organism pathway
Organism: Streptomyces sp. CLI2509 (Prokaryotes > Bacteria > Actinomycetota > Streptomyces)
Derived from the reference map by orthology, which does not show that the pathway is active here.
Only part of this genome's gene assignments is listed here.

## Reactions
4-Aminobutanoate <=> Succinate semialdehyde. 4-Aminobutanoate + 2-Oxoglutarate <=> Succinate semialdehyde + L-Glutamate (R01648, EC 2.6.1.19). Catalysed by 4-aminobutyrate aminotransferase / (S)-3-amino-2-methylpropionate transaminase / 5-aminovalerate transaminase: CAC01_07370.
Pyruvate => (S)-2-Acetolactate. (S)-2-Acetolactate + CO2 <=> 2 Pyruvate (R00226, EC 2.2.1.6). Catalysed by acetolactate synthase I/II/III large subunit: CAC01_07985.

This pathway is Butanoate metabolism - Streptomyces sp. CLI2509.
KEGG pathway stcl00650
Class: Metabolism > Carbohydrate metabolism
